AGORA2 Bacteroides thetaiotaomicron dnLKV9: Terpenoid backbone biosynthesis
Organism: Bacteroides thetaiotaomicron dnLKV9
15 reactions and 19 genes.

1. 1-deoxy-D-xylulose 5-phosphate synthase, EC 4.1.3.37
   Glyceraldehyde 3-phosphate + H+ + Pyruvate -> CO2 + 1-deoxy-D-xylulose 5-phosphate  (cytosol)
   Genes: 1235785.3.4198.peg or 1235785.3.492.peg

2. 1-deoxy-D-xylulose reductoisomerase, reversible, EC 1.1.1.267
   1-deoxy-D-xylulose 5-phosphate + H+ + NADPH <-> 2-C-methyl-D-erythritol 4-phosphate + NADP+  (cytosol)
   Genes: C799_RS02740 or FE838_RS23565 [WP_008766370.1]

3. 2-C-methyl-D-erythritol 4-phosphate cytidylyltransferase, EC 2.7.7.60
   2-C-methyl-D-erythritol 4-phosphate + CTP + H+ -> 4-(cytidine 5-diphospho)-2-C-methyl-D-erythritol + Diphosphate  (cytosol)
   Genes: WP_016268969.1 or WP_016269434.1 or C799_RS15375 or WP_016267861.1 or C799_RS04225 or C799_RS07610

4. 4-(cytidine 5-diphospho)-2-C-methyl-D-erythritol kinase, EC 2.7.1.148
   4-(cytidine 5-diphospho)-2-C-methyl-D-erythritol + ATP -> 2-phospho-4-(cytidine 5-diphospho)-2-C-methyl-D-erythritol + ADP + H+  (cytosol)
   Genes: C799_RS19075

5. 2-C-methyl-D-erythritol 2,4-cyclodiphosphate synthase, EC 4.6.1.12
   2-phospho-4-(cytidine 5-diphospho)-2-C-methyl-D-erythritol -> 2-C-methyl-D-erythritol 2,4-cyclodiphosphate + CMP  (cytosol)
   Genes: C799_RS04405 or ispF [WP_008764145.1]

6. 2C-methyl-D-erythritol 2,4 cyclodiphosphate dehydratase, EC 1.17.7.1
   2-C-methyl-D-erythritol 2,4-cyclodiphosphate + NADH -> 1-hydroxy-2-methyl-2-(E)-butenyl 4-diphosphate + H2O + NAD+  (cytosol)
   Genes: C799_RS00390

7. 1-hydroxy-2-methyl-2-(E)-butenyl 4-diphosphate reductase (dmpp), EC 1.17.1.2
   1-hydroxy-2-methyl-2-(E)-butenyl 4-diphosphate + H+ + NADH -> Dimethylallyl diphosphate + H2O + NAD+  (cytosol)
   Genes: WP_008761049.1 or C799_RS03015

8. 4-hydroxy-3-methylbut-2-enyl diphosphate reductase (NADP), reversible, EC 1.17.1.2
   1-hydroxy-2-methyl-2-(E)-butenyl 4-diphosphate + H+ + NADPH <-> Dimethylallyl diphosphate + H2O + NADP+  (cytosol)
   Genes: WP_008761049.1 or C799_RS03015

9. dimethylallyl-diphosphate:leachianone-G 2-dimethylallyltransferase
   Dimethylallyl diphosphate + Leachianone G <-> Diphosphate + Sophoraflavanone G  (cytosol)
   Genes: C799_RS11915 or C799_RS10935

10. dimethylallyl-diphosphate:naringenin 8-dimethylallyltransferase
   Dimethylallyl diphosphate + Naringenin <-> Flavaprenin + Diphosphate  (cytosol)
   Genes: C799_RS02790

11. 1-hydroxy-2-methyl-2-(E)-butenyl 4-diphosphate reductase (ipdp), EC 1.17.1.2
   1-hydroxy-2-methyl-2-(E)-butenyl 4-diphosphate + H+ + NADH -> H2O + Isopentenyl diphosphate + NAD+  (cytosol)
   Genes: WP_008761049.1 or C799_RS03015

12. all-trans-Heptaprenyltransferase, EC 2.5.1.90
   all-trans-Heptaprenyl diphosphate + Isopentenyl diphosphate -> all-trans-Octaprenyl diphosphate + Diphosphate  (cytosol)

13. trans-hexaprenyltranstransferase, EC 2.5.1.30
   all-trans-Hexaprenyl diphosphate + Isopentenyl diphosphate -> all-trans-Heptaprenyl diphosphate + Diphosphate  (cytosol)

14. Hexaprenyl-pyrophosphate-synthase, EC 2.5.1.83
   Farnesyl diphosphate + 3 Isopentenyl diphosphate -> all-trans-Hexaprenyl diphosphate + 3 Diphosphate  (cytosol)

15. isopentenyl-diphosphateNAD(P)+ oxidoreductase, EC 1.17.1.2
   1-hydroxy-2-methyl-2-(E)-butenyl 4-diphosphate + H+ + NADPH -> H2O + Isopentenyl diphosphate + NADP+  (cytosol)
   Genes: C799_RS03015 or WP_008761049.1